Glycolysis/gluconeogenesis in Enterococcus faecalis TX0012
Subsystem of AGORA2 Enterococcus faecalis TX0012, a genome-scale metabolic model of Enterococcus faecalis TX0012, version 2.01. It holds 35 reactions and 66 genes.

1. 6-phospho-beta-glucosidase (6PHBG), EC 3.2.1.86
   H2O + Salicin 6-phosphate → 2-(Hydroxymethyl)phenol + D-Glucose 6-phosphate  (cytosol)
   Genes: WP_002361133.1 or HMPREF9499_RS08800 or HMPREF9499_RS11675 or WP_002408482.1 or HMPREF9499_RS10710 or HMPREF9499_RS06240 or HMPREF9499_RS09395 or WP_002408646.1 or HMPREF9499_RS10705 or WP_002408534.1 or HMPREF9499_RS05200 or WP_002355206.1 or WP_002408081.1 or HMPREF9499_RS10800 or WP_002408219.1
   MetaNetX MNXR68225

2. alpha-D-Glucose 6-phosphate ketol-isomerase (G6PI), EC 5.3.1.9
   D-Glucose 6-phosphate ⇌ beta-D-glucose 6-phosphate  (cytosol)
   Genes: WP_002357685.1 or HMPREF9499_RS09370
   MetaNetX MNXR69084

3. beta-D-Glucose 6-phosphate ketol-isomerase (G6PI3), EC 5.3.1.9
   beta-D-glucose 6-phosphate ⇌ D-Fructose 6-phosphate  (cytosol)
   Genes: WP_002357685.1 or HMPREF9499_RS09370
   MetaNetX MNXR82946

4. Phosphofructokinase (PFK), EC 2.7.1.11
   ATP + D-Fructose 6-phosphate → ADP + D-Fructose 1,6-bisphosphate + H+  (cytosol)
   Genes: 749496.3.2247_22.peg
   MetaNetX MNXR102507

5. Fructose-Bisphosphate Aldolase (FBA), EC 4.1.2.13
   D-Fructose 1,6-bisphosphate ⇌ Dihydroxyacetone phosphate + Glyceraldehyde 3-phosphate  (cytosol)
   Genes: 749496.3.765_5.peg
   Rhea 14732; KEGG R01068; MetaNetX MNXR99459

6. Triose-Phosphate Isomerase (TPI), EC 5.3.1.1
   Dihydroxyacetone phosphate ⇌ Glyceraldehyde 3-phosphate  (cytosol)
   Genes: 749496.3.2436_45.peg
   KEGG R01015; MetaNetX MNXR104918

7. Glyceraldehyde-3-Phosphate Dehydrogenase (GAPD), EC 1.2.1.12, 1.2.1.59
   Glyceraldehyde 3-phosphate + NAD+ + phosphate ⇌ 3-Phospho-D-glyceroyl phosphate + H+ + NADH  (cytosol)
   Rhea 10303; KEGG R01061; MetaNetX MNXR100040

8. Diphosphoglyceromutase (DPGM), EC 5.4.2.4
   3-Phospho-D-glyceroyl phosphate ⇌ 2,3-bisphosphonato-D-glycerate(5-) + H+  (cytosol)
   Genes: HMPREF9499_RS12265
   MetaNetX MNXR97765

9. Phosphoglycerate Kinase (PGK), EC 2.7.2.3
   3-Phospho-D-glycerate + ATP ⇌ 3-Phospho-D-glyceroyl phosphate + ADP  (cytosol)
   Genes: 749496.3.2437_30.peg
   Rhea 14804; KEGG R01512; MetaNetX MNXR102538

10. Fructose-Bisphosphatase (FBP), EC 3.1.3.11
   D-Fructose 1,6-bisphosphate + H2O → D-Fructose 6-phosphate + phosphate  (cytosol)
   Genes: 749496.3.1208_9.peg
   MetaNetX MNXR99465

11. Glucose-6-Phosphate Isomerase (PGI), EC 5.3.1.9
   D-Glucose 6-phosphate ⇌ D-Fructose 6-phosphate  (cytosol)
   Genes: 749496.3.1222_27.peg
   MetaNetX MNXR102535

12. phosphoglucomutase (PGMT2), EC 5.4.2.2
   beta D-Glucose 1-phosphate ⇌ beta-D-glucose 6-phosphate  (cytosol)
   Genes: (HMPREF9499_RS14180 or WP_002408364.1 or HMPREF9499_RS07670 or WP_002409061.1) or (WP_002409061.1 or HMPREF9499_RS14180 or WP_002408364.1 or HMPREF9499_RS07670)
   MetaNetX MNXR6562

13. Phosphoglucomutase (PGMT), EC 5.4.2.2, 5.4.2.5, 5.4.2.8
   D-Glucose 1-phosphate ⇌ D-Glucose 6-phosphate  (cytosol)
   Genes: (WP_002375919.1 or WP_033656137.1) or (WP_002409061.1 or HMPREF9499_RS14180 or WP_002408364.1 or HMPREF9499_RS07670)
   KEGG R08639; MetaNetX MNXR102548

14. Salicin 6 phosphate glucohydrolase (6PHBG2), EC 3.2.1.86
   H2O + Salicin 6-phosphate → 2-(Hydroxymethyl)phenol + beta-D-glucose 6-phosphate  (cytosol)
   Genes: (HMPREF9499_RS09395 or WP_002408646.1 or WP_002361133.1 or HMPREF9499_RS08800 or HMPREF9499_RS06240 or WP_002408482.1 or HMPREF9499_RS10710 or HMPREF9499_RS11675 or WP_002408081.1 or WP_002408219.1 or HMPREF9499_RS10800 or WP_002408534.1 or HMPREF9499_RS05200 or HMPREF9499_RS10705 or WP_002355206.1) or (WP_002408081.1 or HMPREF9499_RS10800 or WP_002408219.1 or HMPREF9499_RS10705 or HMPREF9499_RS05200 or WP_002408534.1 or WP_002355206.1 or HMPREF9499_RS09395 or WP_002408646.1 or HMPREF9499_RS08800 or WP_002361133.1 or WP_002408482.1 or HMPREF9499_RS11675 or HMPREF9499_RS06240 or HMPREF9499_RS10710)
   MetaNetX MNXR54928

15. Arbutin 6-phosphate glucohydrolase (AB6PGH), EC 3.2.1.86
   Arbutin 6-phosphate + H2O → D-Glucose 6-phosphate + Hydroquinone  (cytosol)
   Genes: WP_002408646.1 or HMPREF9499_RS09395 or HMPREF9499_RS11675 or WP_002408482.1 or HMPREF9499_RS10710 or HMPREF9499_RS06240 or WP_002361133.1 or HMPREF9499_RS08800 or HMPREF9499_RS10800 or WP_002408219.1 or WP_002408081.1 or WP_002355206.1 or HMPREF9499_RS10705 or WP_002408534.1 or HMPREF9499_RS05200
   MetaNetX MNXR80352

16. Arbutin 6-phosphate glucohydrolase (AB6PGH2), EC 3.2.1.86
   Arbutin 6-phosphate + H2O → beta-D-glucose 6-phosphate + Hydroquinone  (cytosol)
   Genes: (WP_002408081.1 or HMPREF9499_RS10800 or WP_002408219.1 or HMPREF9499_RS10705 or WP_002408534.1 or HMPREF9499_RS05200 or WP_002355206.1 or HMPREF9499_RS09395 or WP_002408646.1 or WP_002361133.1 or HMPREF9499_RS08800 or HMPREF9499_RS06240 or WP_002408482.1 or HMPREF9499_RS10710 or HMPREF9499_RS11675) or (WP_002408219.1 or HMPREF9499_RS10800 or WP_002408081.1 or WP_002355206.1 or WP_002408534.1 or HMPREF9499_RS05200 or HMPREF9499_RS10705 or WP_002408646.1 or HMPREF9499_RS09395 or HMPREF9499_RS10710 or WP_002408482.1 or HMPREF9499_RS11675 or HMPREF9499_RS06240 or WP_002361133.1 or HMPREF9499_RS08800)
   MetaNetX MNXR79708

17. alpha-D-Hexose 1-phosphate 1,6-phosphomutase (AHPPM)
   alpha-D-Hexose 1-phosphate ⇌ alpha-D-Hexose 6-phosphate  (cytosol)
   Genes: WP_002409061.1 or HMPREF9499_RS14180 or WP_002408364.1 or HMPREF9499_RS07670

18. alcohol dehydrogenase (ethanol) (ALCD2x), EC 1.1.1.1, 1.1.1.71
   Ethanol + NAD+ ⇌ Acetaldehyde + H+ + NADH  (cytosol)
   Genes: (HMPREF9499_RS08665 or HMPREF9499_RS12760 or HMPREF9499_RS13905 or WP_002408353.1 or WP_002408471.1) or (HMPREF9499_RS12760 or HMPREF9499_RS08665 or WP_002408471.1 or WP_002408353.1 or HMPREF9499_RS13905)
   Rhea 25293; KEGG R00754; MetaNetX MNXR95725

19. Aldehyde Dehydrogenase (Acetaldehyde, NAD) (ALDD2x), EC 1.2.1.3, 1.2.1.5
   Acetaldehyde + H2O + NAD+ → Acetate + 2 H+ + NADH  (cytosol)
   Genes: WP_002361555.1
   Rhea 25297; KEGG R00710; MetaNetX MNXR95749

20. Acetyl Coenzyme A Synthetase (ACS), EC 6.2.1.1
   Acetate + ATP + CoA → Acetyl-CoA + AMP + Diphosphate  (cytosol)
   Rhea 23179; KEGG R00235; MetaNetX MNXR95413

21. pyruvate dehydrogenase (dihydrolipoamide) reversible (PDHbr), EC 2.3.1.12
   S-Acetyldihydrolipoamide + CoA ⇌ Acetyl-CoA + dihydrolipoamide  (cytosol)
   Genes: HMPREF9499_RS09675
   MetaNetX MNXR55828

22. pyruvate dehydrogenase (dihydrolipoamide dehydrogenase) (PDHc), EC 1.8.1.4
   dihydrolipoamide + NAD+ → H+ + lipoamide + NADH  (cytosol)
   Genes: HMPREF9499_RS08545 or HMPREF9499_RS09670 or HMPREF9499_RS07210
   MetaNetX MNXR55548

23. 6-phospho-beta-glucosidase (BGLA1), EC 3.2.1.86
   6-Phospho-beta-D-glucosyl-(1,4)-D-glucose + H2O → D-Glucose 6-phosphate + D-glucose  (cytosol)
   Genes: (WP_002361133.1 or HMPREF9499_RS08800 or HMPREF9499_RS10710 or WP_002408482.1 or HMPREF9499_RS11675 or HMPREF9499_RS06240 or HMPREF9499_RS09395 or WP_002408646.1 or WP_002408534.1 or HMPREF9499_RS05200 or HMPREF9499_RS10705 or WP_002355206.1 or WP_002408081.1 or WP_002408219.1 or HMPREF9499_RS10800) or (HMPREF9499_RS10705 or WP_002408534.1 or HMPREF9499_RS05200 or WP_002355206.1 or WP_002408081.1 or HMPREF9499_RS10800 or WP_002408219.1 or HMPREF9499_RS08800 or WP_002361133.1 or HMPREF9499_RS10710 or WP_002408482.1 or HMPREF9499_RS06240 or HMPREF9499_RS11675 or HMPREF9499_RS09395 or WP_002408646.1)
   MetaNetX MNXR93692

24. aldose 1-epimerase (glucose), reversible (GALM1r), EC 5.1.3.3
   beta D-glucose ⇌ D-glucose  (cytosol)
   Genes: HMPREF9499_RS14175 or HMPREF9499_RS04885 or WP_002408466.1
   MetaNetX MNXR93728

25. Hexokinase (D-Glucose:ATP) (HEX1), EC 2.7.1.1, 2.7.1.2
   ATP + D-glucose → ADP + D-Glucose 6-phosphate + H+  (cytosol)
   Genes: WP_002407938.1 or HMPREF9499_RS03510
   Rhea 17828; KEGG R00299; MetaNetX MNXR100612

26. Enolase (ENO), EC 4.2.1.11
   D-Glycerate 2-phosphate ⇌ H2O + Phosphoenolpyruvate  (cytosol)
   Genes: 749496.3.2435_3.peg
   Rhea 10167; KEGG R00658; MetaNetX MNXR97932

27. Pyruvate Kinase (PYK), EC 2.7.1.40
   ADP + H+ + Phosphoenolpyruvate → ATP + Pyruvate  (cytosol)
   Genes: 749496.3.2248_36.peg
   Rhea 18160; KEGG R00200; MetaNetX MNXR103371

28. L-Lactate Dehydrogenase (LDH_L), EC 1.1.1.27
   L-lactate + NAD+ ⇌ H+ + NADH + Pyruvate  (cytosol)
   Genes: (HMPREF9499_RS15005 or WP_002356251.1 or WP_002355458.1 or HMPREF9499_RS06745) or (HMPREF9499_RS06745 or WP_002355458.1 or WP_002356251.1 or HMPREF9499_RS15005)
   Rhea 23447; KEGG R00703; MetaNetX MNXR101040

29. Pyruvate,phosphate dikinase. (PPDK), EC 2.7.9.1
   ATP + phosphate + Pyruvate → AMP + H+ + Phosphoenolpyruvate + Diphosphate  (cytosol)
   Genes: WP_002409087.1 or HMPREF9499_RS14550
   MetaNetX MNXR4389

30. fructose-1-phosphate kinase (FRUK), EC 2.7.1.56
   ATP + D-Fructose 1-phosphate → ADP + D-Fructose 1,6-bisphosphate + H+  (cytosol)
   Genes: ((HMPREF9499_RS15260 or WP_002355534.1 or HMPREF9499_RS04495 or WP_002408025.1) and (WP_002408866.1 or HMPREF9499_RS15260 or HMPREF9499_RS12880)) or (WP_002408092.1 or HMPREF9499_RS04890)
   MetaNetX MNXR2301

31. ATPD-glucose 6-phosphotransferase (HEXb), EC 2.7.1.1
   ATP + beta D-glucose → ADP + beta-D-glucose 6-phosphate + H+  (cytosol)
   Genes: WP_002407938.1 or HMPREF9499_RS03510
   MetaNetX MNXR5673

32. 3-Phospho-D-erythronate hydro-lyase (PEHL)
   3-Phospho-D-erythronate ⇌ H2O + Phosphoenol-4-deoxy-3-tetrulosonate  (cytosol)
   Genes: WP_002409109.1 or HMPREF9499_RS14810

33. Phosphofructokinase (PFK_2), EC 2.7.1.11
   ATP + D-Tagatose 6-phosphate → ADP + H+ + D-Tagatose 1,6-biphosphate  (cytosol)
   Genes: ((WP_002408025.1 or HMPREF9499_RS15260 or WP_002355534.1 or HMPREF9499_RS04495) and (HMPREF9499_RS12880 or WP_002408866.1 or HMPREF9499_RS15260)) or HMPREF9499_RS14655 or HMPREF9499_RS04390 or (WP_002408092.1 or HMPREF9499_RS04890)
   MetaNetX MNXR4173

34. Phosphoglycerate Mutase (PGM), EC 5.4.2.1, 5.4.2.11, 5.4.2.12
   D-Glycerate 2-phosphate ⇌ 3-Phospho-D-glycerate  (cytosol)
   Genes: 749496.3.646_33.peg
   Rhea 15904; KEGG R01518; MetaNetX MNXR102547

35. D-Glyceraldehyde:NAD+ Oxidoreductase Ec:1.2.1.3 (r0392)
   D-Glyceraldehyde + H2O + NAD+ ⇌ D-glycerate + 2 H+ + NADH  (cytosol)
   Genes: WP_002361555.1
   MetaNetX MNXR2740

Genes: WP_002361133.1, HMPREF9499_RS08800, HMPREF9499_RS11675, WP_002408482.1, HMPREF9499_RS10710, HMPREF9499_RS06240, HMPREF9499_RS09395, WP_002408646.1, HMPREF9499_RS10705, WP_002408534.1, HMPREF9499_RS05200, WP_002355206.1, WP_002408081.1, HMPREF9499_RS10800, WP_002408219.1, WP_002409061.1, HMPREF9499_RS14180, WP_002408364.1, HMPREF9499_RS07670, HMPREF9499_RS08665, HMPREF9499_RS12760, HMPREF9499_RS13905, WP_002408353.1, WP_002408471.1, WP_002361555.1, HMPREF9499_RS12265, 749496.3.2435_3.peg, 749496.3.765_5.peg, 749496.3.1208_9.peg, HMPREF9499_RS15260, WP_002355534.1, HMPREF9499_RS04495, WP_002408025.1, WP_002408866.1, HMPREF9499_RS12880, WP_002408092.1, HMPREF9499_RS04890, WP_002357685.1, HMPREF9499_RS09370, HMPREF9499_RS14175, HMPREF9499_RS04885, WP_002408466.1, WP_002407938.1, HMPREF9499_RS03510, HMPREF9499_RS15005, WP_002356251.1, WP_002355458.1, HMPREF9499_RS06745, HMPREF9499_RS09675, HMPREF9499_RS08545, HMPREF9499_RS09670, HMPREF9499_RS07210, WP_002409109.1, HMPREF9499_RS14810, 749496.3.2247_22.peg, HMPREF9499_RS14655, HMPREF9499_RS04390, 749496.3.1222_27.peg, 749496.3.2437_30.peg, 749496.3.646_33.peg, WP_002375919.1, WP_033656137.1, WP_002409087.1, HMPREF9499_RS14550, 749496.3.2248_36.peg, 749496.3.2436_45.peg